filtered-Reactions.tbl (DriesClose/Validation-PaRMMoSaHN): avenanthramide biosynthesis
Organism: an organism or community that the file does not name
3 reactions and 1 gene.

- S-Adenosyl-L-methionine + Caffeoyl-CoA ⇌ H+ + S-Adenosyl-homocysteine + Feruloyl-CoA in the cytosol. S-Adenosyl-L-methionine:caffeoyl-CoA 3-O-methyltransferase (EC 2.1.1.104), encoded by EABAIN_09330.
- S-Adenosyl-L-methionine + 5-Hydroxyferuloyl-CoA ⇌ 2 H+ + S-Adenosyl-homocysteine + Sinapoyl-CoA in the cytosol. S-adenosyl-L-methionine:caffeoyl-CoA 3-O-methyltransferase (EC 2.1.1.104), encoded by EABAIN_09330.
- ATP + CoA + Ferulate → PPi + H+ + AMP + Feruloyl-CoA in the cytosol. Ferulate:CoA ligase (AMP-forming) (EC 6.2.1.34), no gene assigned.